Pyruvate metabolism in Escherichia coli P0304816 12
Subsystem of AGORA2 Escherichia coli P0304816 12, a genome-scale metabolic model of Escherichia coli P0304816 12, version 2.01. It holds 24 reactions and 36 genes.

reaction | equation | compartment | EC | gene rule | PMID
ACALD: acetaldehyde dehydrogenase (acetylating) | Acetaldehyde + CoA + NAD+ <=> Acetyl-CoA + H+ + NADH | cytosol | 1.2.1.10 | ECP030481612_RS06085 or ECP030481612_RS13095 | -
ACCOACL: Acetyl-CoA:carbon-dioxide ligase (ADP-forming) | Acetyl-CoA + Carboxybiotin-carboxyl-carrier protein => Holocarboxylase (biotin covalent bound to Lys residue of apoC) + Malonyl-CoA | cytosol | 6.4.1.2 | ECP030481612_RS12480 and ECP030481612_RS00740 | -
POR4: Pyruvate-flavodoxin oxidoreductase (EC 1.2.7.-) | Acetyl-CoA + CO2 + Reduced ferredoxin <=> CoA + Oxidized ferredoxin + H+ + Pyruvate | cytosol | 1.2.7.1 | ECP030481612_RS08690 | -
LDH_D: D-Lactate Dehydrogenase | D-lactate + NAD+ <=> H+ + NADH + Pyruvate | cytosol | 1.1.1.28 | ECP030481612_RS08675 or ECP030481612_RS10420 | -
PFL: pyruvate formate lyase | CoA + Pyruvate => Acetyl-CoA + Formate | cytosol | 2.3.1.54 | (ECP030481612_RS11465 or ECP030481612_RS04350 or ECP030481612_RS21890 or ECP030481612_RS16805) or (ECP030481612_RS21895 or ECP030481612_RS04355 or ECP030481612_RS11470) | -
PTAr: phosphotransacetylase | Acetyl-CoA + phosphate <=> Acetyl phosphate + CoA | cytosol | 2.3.1.8 | ECP030481612_RS12385 | -
ACKr: acetate kinase | Acetate + ATP <=> Acetyl phosphate + ADP | cytosol | 2.7.2.1 | ECP030481612_RS12380 or ECP030481612_RS16810 | -
ACYP_2: acylphosphatase (2) | Acetyl phosphate + H2O => Acetate + H+ + phosphate | cytosol | 3.6.1.7 | ECP030481612_RS11125 | -
FHL: Formate-hydrogen lyase | Formate + H+ => CO2 + Hydrogen | cytosol | 1.2.1.2, 1.12.1.2 | - | -
POX: pyruvate oxidase | H2O + Pyruvate + Ubiquinone-8 => Acetate + CO2 + Ubiquinol-8 | cytosol | 1.2.2.2 | ECP030481612_RS04605 | -
AKGS: 2-Oxogluterate synthase | CO2 + NADH + Succinyl-CoA => 2-Oxoglutarate + CoA + NAD+ | cytosol | 1.2.4.2, 1.8.1.4, 2.3.1.61 | ECP030481612_RS03575 or ECP030481612_RS03580 | -
ALCD19: alcohol dehydrogenase (glycerol) | D-Glyceraldehyde + H+ + NADH <=> Glycerol + NAD+ | cytosol | 1.1.1.1 | ECP030481612_RS19855 or ECP030481612_RS06085 or ECP030481612_RS28385 or ECP030481612_RS01585 or ECP030481612_RS07045 | -
LCADi: Lactaldehyde Dehydrogenase | H2O + (S)-lactaldehyde + NAD+ => 2 H+ + L-lactate + NADH | cytosol | 1.2.1.22 | ECP030481612_RS19850 or ECP030481612_RS08525 | -
L_LACD: L-Lactate dehydrogenase, irreversible | 2 Ferricytochrome c + L-lactate => 2 Ferrocytochrome C + 2 H+ + Pyruvate | cytosol | - | ECP030481612_RS19965 | -
L_LACD2: L-Lactate dehydrogenase (ubiquinone) | L-lactate + Ubiquinone-8 => Pyruvate + Ubiquinol-8 | cytosol | 1.1.2.3 | ECP030481612_RS19965 | -
L_LACD3: L-Lactate dehydrogenase (menaquinone) | L-lactate + Menaquinone 8 => Menaquinol 8 + Pyruvate | cytosol | 1.1.2.3 | ECP030481612_RS19965 | -
ME2: Malic Enzyme (NADP) | L-malate + NADP+ => CO2 + NADPH + Pyruvate | cytosol | 1.1.1.40 | ECP030481612_RS13135 | -
PPCr: phosphoenolpyruvate carboxylase, reversible | H+ + Oxaloacetate + phosphate <=> CO2 + H2O + Phosphoenolpyruvate | cytosol | 4.1.1.31 | ECP030481612_RS21915 | -
DHAPT: Dihydroxyacetone phosphotransferase | glycerone + Phosphoenolpyruvate => Dihydroxyacetone phosphate + Pyruvate | cytosol | 2.7.1.121 | ECP030481612_RS05865 or ECP030481612_RS05865 or ECP030481612_RS05865 or ECP030481612_RS05870 or ECP030481612_RS05865 or ECP030481612_RS05875 | -
MGSA: Methylglyoxal Synthase | Dihydroxyacetone phosphate => methylglyoxal + phosphate | cytosol | 4.2.3.3 | ECP030481612_RS11155 | -
LGTHL: Lactoylglutathione Lyase | Reduced glutathione + methylglyoxal => (R)-S-lactoylglutathionate(1-) | cytosol | 4.4.1.5 | ECP030481612_RS07665 | -
GLYOX: Hydroxyacylglutathione Hydrolase | H2O + (R)-S-lactoylglutathionate(1-) => Reduced glutathione + H+ + D-lactate | cytosol | 3.1.2.6 | ECP030481612_RS00830 | -
D_LACD: D-Lactate dehydrogenase irreversible | 2 Ferricytochrome c + D-lactate => 2 Ferrocytochrome C + 2 H+ + Pyruvate | cytosol | 1.1.2.4, 1.1.2.5 | ECP030481612_RS10420 or ECP030481612_RS08675 | -
LDH_D2: D-lactate dehydrogenase | D-lactate + Ubiquinone-8 => Pyruvate + Ubiquinol-8 | cytosol | 1.1.2.4 | ECP030481612_RS08675 or ECP030481612_RS10420 | -

Genes: ECP030481612_RS06085, ECP030481612_RS13095, ECP030481612_RS12480, ECP030481612_RS00740, ECP030481612_RS12380, ECP030481612_RS16810, ECP030481612_RS11125, ECP030481612_RS03575, ECP030481612_RS03580, ECP030481612_RS19855, ECP030481612_RS28385, ECP030481612_RS01585, ECP030481612_RS07045, ECP030481612_RS05865, ECP030481612_RS05870, ECP030481612_RS05875, ECP030481612_RS10420, ECP030481612_RS08675, ECP030481612_RS00830, ECP030481612_RS19850, ECP030481612_RS08525, ECP030481612_RS07665, ECP030481612_RS19965, ECP030481612_RS13135, ECP030481612_RS11155, ECP030481612_RS11465, ECP030481612_RS04350, ECP030481612_RS21890, ECP030481612_RS16805, ECP030481612_RS21895, ECP030481612_RS04355, ECP030481612_RS11470, ECP030481612_RS08690, ECP030481612_RS04605, ECP030481612_RS21915, ECP030481612_RS12385